Glutamate metabolism in Lactobacillus fermentum IFO 3956
Subsystem of AGORA2 Lactobacillus fermentum IFO 3956, a genome-scale metabolic model of Lactobacillus fermentum IFO 3956, version 2.01. It holds 5 reactions and 10 genes.
Reactions are grouped by the subsystem they have in other AGORA2 strains.

1. glutamate racemase (GLUR), EC 5.1.1.3
   D-Glutamate <=> L-glutamate  (cytoplasm)
   Genes: 334390.5.575.peg

2. Glutamine Synthetase (GLNS), EC 6.3.1.2
   ATP + L-glutamate + Ammonium => ADP + L-glutamine + H+ + phosphate  (cytoplasm)
   Genes: 334390.5.1398_18.peg

3. L-Glutamate:NADP+ oxidoreductase (transaminating) (GLUOX), EC 1.4.1.13
   2 L-glutamate + NADP+ <=> 2-Oxoglutarate + L-glutamine + H+ + NADPH  (cytoplasm)
   Genes: (334390.12.peg.929 or 334390.12.peg.930) and (334390.12.peg.927 or 334390.12.peg.928)

4. glutamate synthase (NADH2) (GLUSx), EC 1.4.1.13
   2-Oxoglutarate + L-glutamine + H+ + NADH => 2 L-glutamate + NAD+  (cytoplasm)
   Genes: 334390.5.876_1.peg or 334390.5.877_1.peg or 334390.5.878_2.peg or 334390.5.879_2.peg

5. glutamate synthase (NADPH) (GLUSy), EC 1.4.1.13
   2-Oxoglutarate + L-glutamine + H+ + NADPH => 2 L-glutamate + NADP+  (cytoplasm)
   Genes: 334390.12.peg.927 and 334390.12.peg.928 and 334390.12.peg.929 and 334390.12.peg.930